Heme synthesis in Blautia nov ERR1022339
Subsystem of AGORA2 Blautia nov ERR1022339, a genome-scale metabolic model of Blautia nov ERR1022339, version 2.01. It holds 5 reactions and 5 genes.

- Coproporphyrinogen III + 2 H+ + O2 → 2 CO2 + 2 H2O + Protoporphyrinogen IX in the cytosol. Coproporphyrinogen Oxidase (O2 Required) (EC 1.3.3.3), encoded by ERR1022339.contigs.RAST.CDS.1047. Rhea 18260; KEGG R03220; MetaNetX MNXR96880.
- L-Glutamate 1-semialdehyde ⇌ 5-Amino-4-oxopentanoate in the cytosol. glutamate-1-semialdehyde aminotransferase (EC 5.4.3.8), encoded by ERR1022339.contigs.RAST.CDS.2716. MetaNetX MNXR2422.
- 2 5-Amino-4-oxopentanoate → 2 H2O + H+ + Porphobilinogen in the cytosol. Porphobilinogen Synthase (EC 4.2.1.24), encoded by ERR1022339.contigs.RAST.CDS.2715. Rhea 24067; KEGG R00036; MetaNetX MNXR103095.
- H2O + 4 Porphobilinogen → Hydroxymethylbilane + 4 Ammonium in the cytosol. Hydroxymethylbilane Synthase (EC 2.5.1.61, 4.3.1.8), encoded by ERR1022339.contigs.RAST.CDS.2713. Rhea 13188; KEGG R00084; MetaNetX MNXR100658.
- Hydroxymethylbilane → H2O + Uroporphyrinogen III in the cytosol. Uroporphyrinogen-Iii Synthase (EC 4.2.1.75), encoded by ERR1022339.contigs.RAST.CDS.2714. KEGG R03165; MetaNetX MNXR105139.